manualGapfilling (sysbiolux/ISB705MetabolicNetworkModeling): Phenylpropanoid biosynthesis
Organism: Arabidopsis thaliana
4 reactions and 4 genes.

1. p-coumaroyl-CoA:caffeoyl-CoA 3-hydroxylase (R07436_c)
   p-Coumaroyl-CoA → Caffeoyl-CoA  (unknownCompartment3)
   Genes: CYP98A8 [AT1G74540] or CYP98A9 [AT1G74550] or CYP98A3 [AT2G40890]

2. sinapoyl aldehyde:NAD oxidoreductase (R07441_c)
   H2O_c + NAD+ + Sinapoyl aldehyde → H+_c + NADH + Sinapate  (unknownCompartment3)
   Genes: ALDH2C4 [AT3G24503]

3. sinapoyl aldehyde:NADP oxidoreductase (R07442_c)
   H2O_c + NADP+ + Sinapoyl aldehyde → H+_c + NADPH + Sinapate  (unknownCompartment3)
   Genes: ALDH2C4 [AT3G24503]

4. p-coumarate 3-hydroxylase (R07826_c)
   4-Coumarate → 3,4-Dihydroxy-trans-cinnamate  (unknownCompartment3)
   Genes: CYP98A8 [AT1G74540] or CYP98A9 [AT1G74550] or CYP98A3 [AT2G40890]

Genes: CYP98A8, CYP98A9, CYP98A3, ALDH2C4